Pathway: Nucleotide metabolism - Spiroplasma chrysopicola
KEGG pathway scr01232
Organism: Spiroplasma chrysopicola (Prokaryotes > Bacteria > Mycoplasmatota > Spiroplasma)
The steps and any description are KEGG's general ones. This genome's genes are matched to them by orthology.
Class: Pathway map

## Guanine ribonucleotide biosynthesis, IMP => GDP,GTP (module M00050, partly present)
(1) IMP => Xanthosine 5'-phosphate. IMP + NAD+ + H2O <=> Xanthosine 5'-phosphate + NADH + H+ (R01130, EC 1.1.1.205). Catalysed by IMP dehydrogenase: guaB (SCHRY_v1c10240).
(2) Xanthosine 5'-phosphate => GMP. ATP + Xanthosine 5'-phosphate + Ammonia <=> AMP + Diphosphate + GMP (R01230, EC 6.3.5.2). Catalysed by GMP synthase (glutamine-hydrolysing): guaA (SCHRY_v1c02560). Alternatively: ATP + Xanthosine 5'-phosphate + L-Glutamine + H2O <=> AMP + Diphosphate + GMP + L-Glutamate (R01231, EC 6.3.5.2). Catalysed by GMP synthase (glutamine-hydrolysing): guaA.
(3) GMP <=> GDP. ATP + GMP <=> ADP + GDP (R00332, EC 2.7.4.8). Catalysed by guanylate kinase: gmk (SCHRY_v1c03030).
(4) GDP <=> GTP. Reaction R00330. No gene is listed for this step.

## Adenine ribonucleotide biosynthesis, IMP => ADP,ATP (module M00049, partly present)
(1) IMP => N6-(1,2-Dicarboxyethyl)-AMP. GTP + IMP + L-Aspartate <=> GDP + Orthophosphate + N6-(1,2-Dicarboxyethyl)-AMP (R01135, EC 6.3.4.4). Catalysed by adenylosuccinate synthase: purA (SCHRY_v1c01650).
(2) N6-(1,2-Dicarboxyethyl)-AMP => AMP. N6-(1,2-Dicarboxyethyl)-AMP <=> Fumarate + AMP (R01083, EC 4.3.2.2). Catalysed by adenylosuccinate lyase: purB (SCHRY_v1c01660).
(3) AMP <=> ADP. ATP + AMP <=> 2 ADP (R00127, EC 2.7.4.3). Catalysed by adenylate kinase: adk (SCHRY_v1c02150).
(4) ADP <=> ATP. Reaction R00331. No gene is listed for this step.

## Pyrimidine ribonucleotide biosynthesis, UMP => UDP/UTP,CDP/CTP (module M00052, partly present)
(1) UMP <=> UDP. ATP + UMP <=> ADP + UDP (R00158, EC 2.7.4.22). Catalysed by uridylate kinase: pyrH (SCHRY_v1c03190).
(2) UDP <=> UTP. Reaction R00156. No gene is listed for this step.
(3) UTP => CTP. ATP + UTP + Ammonia <=> ADP + Orthophosphate + CTP (R00571, EC 6.3.4.2). Catalysed by CTP synthase: pyrG (SCHRY_v1c01640). Alternatively: ATP + UTP + L-Glutamine + H2O <=> ADP + Orthophosphate + CTP + L-Glutamate (R00573, EC 6.3.4.2). Catalysed by CTP synthase: pyrG.
(4) CTP <=> CDP. Reaction R00570. No gene is listed for this step.

## Further reactions
  ADP => dADP. dADP + Thioredoxin disulfide + H2O <=> Thioredoxin + ADP (R02017, EC 1.17.4.1). Catalysed by ribonucleoside-diphosphate reductase alpha chain: nrdA (SCHRY_v1c07110).
  GDP => dGDP. dGDP + Thioredoxin disulfide + H2O <=> GDP + Thioredoxin (R02019, EC 1.17.4.1). Catalysed by ribonucleoside-diphosphate reductase alpha chain: nrdA.
  CDP => dCDP. dCDP + Thioredoxin disulfide + H2O <=> Thioredoxin + CDP (R02024, EC 1.17.4.1). Catalysed by ribonucleoside-diphosphate reductase alpha chain: nrdA.
  UDP <=> dUDP. dUDP + Thioredoxin disulfide + H2O <=> Thioredoxin + UDP (R02018, EC 1.17.4.1). Catalysed by ribonucleoside-diphosphate reductase alpha chain: nrdA.
  dUMP => dTMP. dUMP + 5,10-Methylenetetrahydrofolate <=> Dihydrofolate + dTMP (R02101, EC 2.1.1.45). Catalysed by thymidylate synthase: thyA (SCHRY_v1c03640).
  dTMP => dTDP. ATP + dTMP <=> ADP + dTDP (R02094, EC 2.7.4.9). Catalysed by dTMP kinase: tmk (SCHRY_v1c00090).
  Inosine <=> Hypoxanthine. Inosine + Orthophosphate <=> Hypoxanthine + alpha-D-Ribose 1-phosphate (R01863, EC 2.4.2.1). Catalysed by purine-nucleoside phosphorylase: punA (SCHRY_v1c06890); purine-nucleoside phosphorylase: deoD (SCHRY_v1c02310).
  Guanosine <=> Guanine. Guanosine + Orthophosphate <=> Guanine + alpha-D-Ribose 1-phosphate (R02147, EC 2.4.2.1). Catalysed by purine-nucleoside phosphorylase: punA; purine-nucleoside phosphorylase: deoD.
  Adenine <=> AMP. AMP + Diphosphate <=> Adenine + 5-Phospho-alpha-D-ribose 1-diphosphate (R00190, EC 2.4.2.7). Catalysed by adenine phosphoribosyltransferase: apt (SCHRY_v1c05440).
  Hypoxanthine => IMP. IMP + Diphosphate <=> Hypoxanthine + 5-Phospho-alpha-D-ribose 1-diphosphate (R01132, EC 2.4.2.8). Catalysed by hypoxanthine phosphoribosyltransferase: hprT1 (SCHRY_v1c02550), hprT2 (SCHRY_v1c07400).
  GMP => IMP. IMP + Ammonia + NADP+ <=> GMP + NADPH + H+ (R01134, EC 1.7.1.7). Catalysed by GMP reductase: guaC (SCHRY_v1c03830).
  Deoxyguanosine <=> Guanine. Deoxyguanosine + Orthophosphate <=> Guanine + 2-Deoxy-D-ribose 1-phosphate (R01969, EC 2.4.2.1). Catalysed by purine-nucleoside phosphorylase: punA; purine-nucleoside phosphorylase: deoD.
  Guanine => GMP. GMP + Diphosphate <=> Guanine + 5-Phospho-alpha-D-ribose 1-diphosphate (R01229, EC 2.4.2.8). Catalysed by hypoxanthine phosphoribosyltransferase: hprT1, hprT2.
  dGMP <=> dGDP. ATP + dGMP <=> ADP + dGDP (R02090, EC 2.7.4.8). Catalysed by guanylate kinase: gmk.
  Uracil => UMP. UMP + Diphosphate <=> Uracil + 5-Phospho-alpha-D-ribose 1-diphosphate (R00966, EC 2.4.2.9). Catalysed by uracil phosphoribosyltransferase: upp (SCHRY_v1c00830).
  Uridine => UMP. ATP + Uridine <=> ADP + UMP (R00964, EC 2.7.1.48). Catalysed by uridine kinase: udk (SCHRY_v1c04170).
  Uridine => UMP. GTP + Uridine <=> GDP + UMP (R00968, EC 2.7.1.48). Catalysed by uridine kinase: udk.
  Uridine <=> Uracil. Uridine + Orthophosphate <=> Uracil + alpha-D-Ribose 1-phosphate (R01876, EC 2.4.2.2). Catalysed by pyrimidine-nucleoside phosphorylase: deoA (SCHRY_v1c03670).
  Cytidine => CMP. ATP + Cytidine <=> ADP + CMP (R00513, EC 2.7.1.48). Catalysed by uridine kinase: udk.
  CMP <=> CDP. ATP + CMP <=> ADP + CDP (R00512, EC 2.7.4.25). Catalysed by CMP/dCMP kinase: cmk (SCHRY_v1c02910).
  Cytidine => CMP. GTP + Cytidine <=> GDP + CMP (R00517, EC 2.7.1.48). Catalysed by uridine kinase: udk.
  Cytidine => Uridine. Cytidine + H2O <=> Uridine + Ammonia (R01878, EC 3.5.4.5). Catalysed by cytidine deaminase: cdd (SCHRY_v1c06000).
  Cytidine <=> Cytosine. Cytidine + Orthophosphate <=> Cytosine + alpha-D-Ribose 1-phosphate (R02296, EC 2.4.2.2). Catalysed by pyrimidine-nucleoside phosphorylase: deoA.
  dCMP => dUMP. dCMP + H2O <=> dUMP + Ammonia (R01663, EC 3.5.4.12). Catalysed by dCMP deaminase: comEB (SCHRY_v1c06440).
  dUMP => dUDP. ATP + dUMP <=> ADP + dUDP (R02098, EC 2.7.4.9). Catalysed by dTMP kinase: tmk.
  Deoxyuridine => dUMP. ATP + Deoxyuridine <=> ADP + dUMP (R02099, EC 2.7.1.21). Catalysed by thymidine kinase: tdk (SCHRY_v1c00330).
  Deoxycytidine => dCMP. ATP + Deoxycytidine <=> ADP + dCMP (R01666, EC 2.7.1.74). Catalysed by deoxyadenosine/deoxycytidine kinase: dck (SCHRY_v1c03710).
  dCMP <=> dCDP. ATP + dCMP <=> ADP + dCDP (R01665, EC 2.7.4.25). Catalysed by CMP/dCMP kinase: cmk.
  Deoxycytidine => Deoxyuridine. Deoxycytidine + H2O <=> Deoxyuridine + Ammonia (R02485, EC 3.5.4.5). Catalysed by cytidine deaminase: cdd.
  Thymidine => dTMP. ATP + Thymidine <=> ADP + dTMP (R01567, EC 2.7.1.21). Catalysed by thymidine kinase: tdk.
  Thymidine <=> Thymine. Thymidine + Orthophosphate <=> Thymine + 2-Deoxy-D-ribose 1-phosphate (R01570, EC 2.4.2.2). Catalysed by pyrimidine-nucleoside phosphorylase: deoA.
  Adenosine <=> Adenine. Adenosine + Orthophosphate <=> Adenine + alpha-D-Ribose 1-phosphate (R01561, EC 2.4.2.1). Catalysed by purine-nucleoside phosphorylase: punA; purine-nucleoside phosphorylase: deoD.
  Xanthine => Xanthosine 5'-phosphate. Xanthosine 5'-phosphate + Diphosphate <=> Xanthine + 5-Phospho-alpha-D-ribose 1-diphosphate (R02142, EC 2.4.2.8). Catalysed by hypoxanthine phosphoribosyltransferase: hprT1, hprT2.
  Xanthosine <=> Xanthine. Xanthosine + Orthophosphate <=> Xanthine + alpha-D-Ribose 1-phosphate (R02297, EC 2.4.2.1). Catalysed by purine-nucleoside phosphorylase: punA; purine-nucleoside phosphorylase: deoD.
  XTP => Xanthosine 5'-phosphate. XTP + H2O <=> Xanthosine 5'-phosphate + Diphosphate (R02720, EC 3.6.1.66). Catalysed by XTP/dITP diphosphohydrolase: rdgB (SCHRY_v1c03930).
  dITP => 2'-Deoxyinosine 5'-phosphate. dITP + H2O <=> 2'-Deoxyinosine 5'-phosphate + Diphosphate (R03531, EC 3.6.1.66). Catalysed by XTP/dITP diphosphohydrolase: rdgB.
  Deoxyinosine <=> Hypoxanthine. Deoxyinosine + Orthophosphate <=> Hypoxanthine + 2-Deoxy-D-ribose 1-phosphate (R02748, EC 2.4.2.1). Catalysed by purine-nucleoside phosphorylase: punA; purine-nucleoside phosphorylase: deoD.
  dAMP <=> dADP. ATP + dAMP <=> ADP + dADP (R01547, EC 2.7.4.3). Catalysed by adenylate kinase: adk.
  Deoxyadenosine => dAMP. ATP + Deoxyadenosine <=> ADP + dAMP (R02089, EC 2.7.1.76). Catalysed by deoxyadenosine/deoxycytidine kinase: dck.
  Deoxyadenosine <=> Adenine. Deoxyadenosine + Orthophosphate <=> Adenine + 2-Deoxy-D-ribose 1-phosphate (R02557, EC 2.4.2.1). Catalysed by purine-nucleoside phosphorylase: punA; purine-nucleoside phosphorylase: deoD.
